firefly bioluminescence in an organism or community that the file does not name
Subsystem of filtered-Reactions.tbl (DriesClose/Validation-PaRMMoSaHN), a genome-scale metabolic model of an organism or community that the file does not name. It holds 15 reactions and 9 genes.

1. cellobiose glucohydrolase (rxn00020_c0), EC 3.2.1.21
   H2O + CELB -> 2 beta-D-Glucose  (cytosol)
   Genes: EGBHEG_06150 or EGBHEG_06940 or EGBHEG_07695 or EGBHEG_07935 or EGBHEG_08315 or EGBHEG_08735 or EGBHEG_11200 or EGBHEG_12800 or EGBHEG_20945

2. cellobiose glucohydrolase (rxn00222_c0), EC 3.2.1.21
   H2O + CELB -> 2 D-Glucose  (cytosol)
   Genes: EGBHEG_06150 or EGBHEG_06940 or EGBHEG_07695 or EGBHEG_07935 or EGBHEG_08315 or EGBHEG_08735 or EGBHEG_11200 or EGBHEG_12800 or EGBHEG_20945

3. beta-glucosidase (methyl-alpha-D-glucoside) (rxn09978_c0), EC 3.2.1.21
   H2O + alpha-Methyl-D-glucoside <-> D-Glucose + Methanol  (cytosol)
   Genes: EGBHEG_06150 or EGBHEG_06940 or EGBHEG_07695 or EGBHEG_07935 or EGBHEG_08315 or EGBHEG_08735 or EGBHEG_11200 or EGBHEG_12800 or EGBHEG_20945

4. beta-glucosidase (rxn09979_c0), EC 3.2.1.21
   H2O + beta-Methylglucoside <-> D-Glucose + Methanol  (cytosol)
   Genes: EGBHEG_06150 or EGBHEG_06940 or EGBHEG_07695 or EGBHEG_07935 or EGBHEG_08315 or EGBHEG_08735 or EGBHEG_11200 or EGBHEG_12800 or EGBHEG_20945

5. beta-D-Glucosyl-2-coumarinate glucohydrolase (rxn03402_c0), EC 3.2.1.21
   H2O + beta-D-Glucosyl-2-coumarinate -> D-Glucose + 2-Coumarinate  (cytosol)
   Genes: EGBHEG_06150 or EGBHEG_06940 or EGBHEG_07695 or EGBHEG_07935 or EGBHEG_08315 or EGBHEG_08735 or EGBHEG_11200 or EGBHEG_12800 or EGBHEG_20945

6. D-Glucoside glucohydrolase (rxn06403_c0), EC 3.2.1.21
   H2O + D-Glucoside -> D-Glucose + ROH  (cytosol)
   Genes: EGBHEG_06150 or EGBHEG_06940 or EGBHEG_07695 or EGBHEG_07935 or EGBHEG_08315 or EGBHEG_08735 or EGBHEG_11200 or EGBHEG_12800 or EGBHEG_20945

7. Cyanoglycoside glucohydrolase (rxn06823_c0), EC 3.2.1.21
   H2O + Cyanoglycoside -> D-Glucose + Cyanohydrin  (cytosol)
   Genes: EGBHEG_06150 or EGBHEG_06940 or EGBHEG_07695 or EGBHEG_07935 or EGBHEG_08315 or EGBHEG_08735 or EGBHEG_11200 or EGBHEG_12800 or EGBHEG_20945

8. cellobiose glucohydrolase (rxn15007_c0), EC 3.2.1.21
   H2O + beta-Cellobiose -> 2 beta-D-Glucose  (cytosol)
   Genes: EGBHEG_06150 or EGBHEG_06940 or EGBHEG_07695 or EGBHEG_07935 or EGBHEG_08315 or EGBHEG_08735 or EGBHEG_11200 or EGBHEG_12800 or EGBHEG_20945

9. cellobiose glucohydrolase (rxn15033_c0), EC 3.2.1.21
   H2O + alpha-Cellobiose -> 2 ALPHA-D-GLUCOSE  (cytosol)
   Genes: EGBHEG_06150 or EGBHEG_06940 or EGBHEG_07695 or EGBHEG_07935 or EGBHEG_08315 or EGBHEG_08735 or EGBHEG_11200 or EGBHEG_12800 or EGBHEG_20945

10. Cyanoglycoside glucohydrolase (rxn15501_c0), EC 3.2.1.21
   H2O + Cyanoglycoside -> beta-D-Glucose + Cyanohydrin  (cytosol)
   Genes: EGBHEG_06150 or EGBHEG_06940 or EGBHEG_07695 or EGBHEG_07935 or EGBHEG_08315 or EGBHEG_08735 or EGBHEG_11200 or EGBHEG_12800 or EGBHEG_20945

11. Cyanoglycoside glucohydrolase (rxn15502_c0), EC 3.2.1.21
   H2O + Cyanoglycoside -> Cyanohydrin + ALPHA-D-GLUCOSE  (cytosol)
   Genes: EGBHEG_06150 or EGBHEG_06940 or EGBHEG_07695 or EGBHEG_07935 or EGBHEG_08315 or EGBHEG_08735 or EGBHEG_11200 or EGBHEG_12800 or EGBHEG_20945

12. beta-D-Glucosyl-2-coumarinate glucohydrolase (rxn15505_c0), EC 3.2.1.21
   H2O + beta-D-Glucosyl-2-coumarinate -> beta-D-Glucose + 2-Coumarinate  (cytosol)
   Genes: EGBHEG_06150 or EGBHEG_06940 or EGBHEG_07695 or EGBHEG_07935 or EGBHEG_08315 or EGBHEG_08735 or EGBHEG_11200 or EGBHEG_12800 or EGBHEG_20945

13. beta-D-Glucosyl-2-coumarinate glucohydrolase (rxn15506_c0), EC 3.2.1.21
   H2O + beta-D-Glucosyl-2-coumarinate -> 2-Coumarinate + ALPHA-D-GLUCOSE  (cytosol)
   Genes: EGBHEG_06150 or EGBHEG_06940 or EGBHEG_07695 or EGBHEG_07935 or EGBHEG_08315 or EGBHEG_08735 or EGBHEG_11200 or EGBHEG_12800 or EGBHEG_20945

14. 1,4-beta-D-Glucan glucohydrolase (rxn15575_c0), EC 3.2.1.21
   H2O + Cellulose -> beta-D-Glucose  (cytosol)
   Genes: EGBHEG_06150 or EGBHEG_06940 or EGBHEG_07695 or EGBHEG_07935 or EGBHEG_08315 or EGBHEG_08735 or EGBHEG_11200 or EGBHEG_12800 or EGBHEG_20945

15. Extracellular cellulose degradation (rxn90112_c0), EC 3.2.1.21
   499 H2O + Cellulose-e0 -> 500 D-Glucose  (extracellular space)
   Genes: EGBHEG_06150 or EGBHEG_06940 or EGBHEG_07695 or EGBHEG_07935 or EGBHEG_08315 or EGBHEG_08735 or EGBHEG_11200 or EGBHEG_12800 or EGBHEG_20945

Genes: EGBHEG_06150, EGBHEG_06940, EGBHEG_07695, EGBHEG_07935, EGBHEG_08315, EGBHEG_08735, EGBHEG_11200, EGBHEG_12800, EGBHEG_20945